Transport,extracellular in an organism or community that the file does not name
Subsystem of new_model_v2 (LewisLabUCSD/celegans_reconciliation), a genome-scale metabolic model of an organism or community that the file does not name. It holds 8 reactions.

1. RXN909_344_c, EC 3.4.13.5
   H2O + ala-Val -> L-valine + L-alanine  (cytosol)

2. RXN909_348_c, EC 3.4.13.18
   2 H2O + ala-ala-ala -> 3 L-alanine  (cytosol)

3. RXN909_351_c, EC 3.4.13.18
   2 H2O + lys-tyr-glu -> L-lysine + L-glutamate + L-tyrosine  (cytosol)

4. RXN909_349_c, EC 3.4.13.18
   2 H2O + gly-gly-gly -> 3 Glycine  (cytosol)

5. RXN909_350_c, EC 3.4.13.18
   2 H2O + met-ala-met -> 2 L-methionine + L-alanine  (cytosol)

6. RXN909_352_c, EC 3.4.13.18
   2 H2O + glu-gly-phe -> phenylalanine + Glycine + L-glutamate  (cytosol)

7. Xaa-methyl-His dipeptidase (3_4_13_5_RXN_c), EC 3.4.13.5
   H2O + L-Ala-L-Glu -> L-glutamate + L-alanine  (cytosol)

8. RXN909_343_c, EC 3.4.13.5
   H2O + ala-lys -> L-lysine + L-alanine  (cytosol)